FAO in Bacteroides thetaiotaomicron VPI-5482 (part 2 of 2)
Subsystem of modelJoint_HS_ALL_c400 (opencobra/cobratoolbox), a genome-scale metabolic model of Bacteroides thetaiotaomicron VPI-5482. It holds 291 reactions and 40 genes.

reaction | equation | compartment | EC | gene rule | PMID
HSFAOXC101C8x: fatty acid beta oxidation(C10:1-->C8:0)x | HSnad + HScoa + HSh2o + HSdc2coa → HSh + HSnadh + HSaccoa + HSoccoa | compartment x | - | 1962.1 and 3295.1 and 30.1 | -
HSFAOXC102C101x: fatty acid beta oxidation(C10:2-->C10:1)x | HSh + HSdec24dicoa + HSnadph → HSdece3coa + HSnadp | compartment x | - | 26063.1 | -
HSFAOXC101x: isomerization(C10:1)x | HSdece3coa → HSdc2coa | compartment x | - | 1962.1 or 10455.1 | -
HSFAOXC15NADPx: fatty acid alpha oxidation(2-Hydroxyphytanoyl-CoA)(nadp)x | HSh2o + HSnadp + HSphyt2ohcoa → 2 HSh + HSnadph + HSprist + HSformcoa | compartment x | - | 26061.1 and 224.1 | -
HSFAOXC103C102x: fatty acid beta oxidation(C10:3-->C10:2)x | HSh + HSnadph + HSdectricoa → HSnadp + HS3decdicoa | compartment x | - | 26063.1 | -
HSFAOXC102x: isomerization(C10:2)x | HS3decdicoa → HS2decdicoa | compartment x | - | 1962.1 or 10455.1 | -
HSFAOXC102C81x: fatty acid beta oxidation(C10:2-->C8:1)x | HSnad + HScoa + HSh2o + HS2decdicoa → HSh + HSnadh + HSaccoa + HSocte5coa | compartment x | - | 1962.1 and 3295.1 and 30.1 | -
HSFAOXC164C163x: fatty acid beta oxidation(C16:4-->C16:3)x | HSh + HSnadph + HShexdectecoa → HSnadp + HS3hexdtricoa | compartment x | - | 26063.1 | -
HSFAOXC163x: isomerization(C16:3)x | HS3hexdtricoa → HS2hexdtricoa | compartment x | - | 1962.1 or 10455.1 | -
HSFAOXC163C142x: fatty acid beta oxidation(C16:3-->C14:2)x | HSnad + HScoa + HSh2o + HS2hexdtricoa → HSh + HSnadh + HSaccoa + HStetdecdicoa | compartment x | - | 1962.1 and 3295.1 and 30.1 | -
HSFAOXC165C164x: fatty acid beta oxidation(C16:5-->C16:4)x | HSh + HSnadph + HShexdpencoa → HSnadp + HS3hexdtetcoa | compartment x | - | 26063.1 | -
HSFAOXC164x: isomerization(C16:4)x | HS3hexdtetcoa → HS2hexdtetcoa | compartment x | - | 1962.1 or 10455.1 | -
HSFAOXC164C143x: fatty acid beta oxidation(C16:4-->C14:3)x | HSnad + HScoa + HSh2o + HS2hexdtetcoa → HSh + HSnadh + HSaccoa + HS5tedtricoa | compartment x | - | 1962.1 and 3295.1 and 30.1 | -
HSFAOXC143C123x: fatty acid beta oxidation(C14:3-->C12:3)x | HSnad + HScoa + HSo2 + HSh2o + HS5tedtricoa → HSh + HSnadh + HSaccoa + HSh2o2 + HS3dodtricoa | compartment x | - | 51.1 and 1962.1 and 3295.1 and 30.1 | -
HSFAOXC123x: isomerization(C12:3)x | HS3dodtricoa → HS2dodtricoa | compartment x | - | 1962.1 or 10455.1 | -
HSFAOXC123C102x: fatty acid beta oxidation(C12:3-->C10:2)x | HSnad + HScoa + HSh2o + HS2dodtricoa → HSh + HSnadh + HSaccoa + HSdec47dicoa | compartment x | - | 1962.1 and 3295.1 and 30.1 | -
HSFAOXC102C103x: fatty acid beta oxidation(C10:2-->C10:3)x | HSo2 + HSdec47dicoa → HSh2o2 + HSdectricoa | compartment x | - | 51.1 | -
HSFAOXC226C225x: fatty acid beta oxidation(C22:6-->C22:5)x | HSh + HSnadph + HSdocohexcoa → HSnadp + HS3docopencoa | compartment x | - | 26063.1 | -
HSFAOXC225x: isomerization(C22:5)x | HS3docopencoa → HS2docopencoa | compartment x | - | 1962.1 or 10455.1 | -
HSFAOXC225C204x: fatty acid beta oxidation(C22:5-->C20:4)x | HSnad + HScoa + HSh2o + HS2docopencoa → HSh + HSnadh + HSaccoa + HSeitetcoa | compartment x | - | 1962.1 and 3295.1 and 30.1 | -
HSFAOXC204C205x: fatty acid beta oxidation(C20:4-->C20:5)x | HSo2 + HSeitetcoa → HSh2o2 + HSeipencoa | compartment x | - | 51.1 | -
HSFAOXC205C184x: fatty acid beta oxidation(C20:5-->C18:4)x | HSnad + HScoa + HSh2o + HSeipencoa → HSh + HSnadh + HSaccoa + HS3octdectecoa | compartment x | - | 1962.1 and 3295.1 and 30.1 | -
HSFAOXC184x: isomerization(C18:4)x | HS3octdectecoa → HS2octdectecoa | compartment x | - | 1962.1 or 10455.1 | -
HSFAOXC184C163x: fatty acid beta oxidation(C18:4-->C16:3)x | HSnad + HScoa + HSh2o + HS2octdectecoa → HSh + HSnadh + HSaccoa + HS4hexdtricoa | compartment x | - | 1962.1 and 3295.1 and 30.1 | -
HSFAOXC163C164x: fatty acid beta oxidation(C16:3-->C16:4)x | HSo2 + HS4hexdtricoa → HSh2o2 + HShexdectecoa | compartment x | - | 51.1 | -
HSFAOXC142C122x: fatty acid beta oxidation(C14:2-->C12:2)x | HSnad + HScoa + HSo2 + HSh2o + HStetdecdicoa → HSh + HSnadh + HSaccoa + HSh2o2 + HS3ddecdicoa | compartment x | - | 51.1 and 1962.1 and 3295.1 and 30.1 | -
HSFAOXC122x: isomerization(C12:2)x | HS3ddecdicoa → HS2ddecdicoa | compartment x | - | 1962.1 or 10455.1 | -
HSFOAXC122C101x: fatty acid beta oxidation(C12:2-->C10:1)x | HSnad + HScoa + HSh2o + HS2ddecdicoa → HSh + HSnadh + HSaccoa + HSdece4coa | compartment x | - | 1962.1 and 3295.1 and 30.1 | -
HSFAOXC101C102x: fatty acid beta oxidation(C10:1-->C10:2)x | HSo2 + HSdece4coa → HSh2o2 + HSdec24dicoa | compartment x | - | 51.1 | -
HSFAOXC81C61x: fatty acid beta oxidation(C8:1-->C6:1)x | HSnad + HScoa + HSo2 + HSh2o + HSocte5coa → HSh + HSnadh + HSaccoa + HSh2o2 + HShexe3coa | compartment x | - | 51.1 and 1962.1 and 3295.1 and 30.1 | -
HSFAOXC61x: isomerization(C6:1)x | HShexe3coa → HShx2coa | compartment x | - | 1962.1 or 10455.1 | -
HSFAOXC61C4x: fatty acid beta oxidation(C6:1-->C4:0)x | HSnad + HScoa + HSh2o + HShx2coa → HSh + HSnadh + HSaccoa + HSbtcoa | compartment x | - | 1962.1 and 3295.1 and 30.1 | -
HSFAOXC15ATPx: fatty acid activation(C15)x | HScoa + HSatp + HSprist → HSamp + HSppi + HSpristcoa | compartment x | - | 11001.1 | -
HSFAOXC15BRC13BRx: fatty acid beta oxidation(C15br-->C13br)x | HSnad + HScoa + HSo2 + HSh2o + HSpristcoa → HSh + HSnadh + HSh2o2 + HSppcoa + HStmtrdcoa | compartment x | - | 8310.1 and 1962.1 and 3295.1 and 30.1 | -
HSFAOXC13BRC11BRx: fatty acid beta oxidation(C13br-->C11br)x | HSnad + HScoa + HSo2 + HSh2o + HStmtrdcoa → HSh + HSnadh + HSaccoa + HSh2o2 + HStmuncoa | compartment x | - | 8310.1 and 1962.1 and 3295.1 and 30.1 | -
HSFAOXC11BRC9BRx: fatty acid beta oxidation(C11br-->C9br)x | HSnad + HScoa + HSo2 + HSh2o + HStmuncoa → HSh + HSnadh + HSh2o2 + HSdmnoncoa + HSppcoa | compartment x | - | 8310.1 and 1962.1 and 3295.1 and 30.1 | -
HSFAOXC8C6x: fatty acid beta oxidation(C8-->C6)x | HSnad + HScoa + HSoccoa + HSo2 + HSh2o → HSh + HSnadh + HSaccoa + HSh2o2 + HShxcoa | compartment x | - | 51.1 and 1962.1 and 3295.1 and 30.1 | -
HSFAOXC6C4x: fatty acid beta oxidation(C6-->C4)x | HSnad + HScoa + HSo2 + HSh2o + HShxcoa → HSh + HSnadh + HSaccoa + HSh2o2 + HSbtcoa | compartment x | - | 51.1 and 1962.1 and 3295.1 and 30.1 | -
HSFAOXC10C8x: fatty acid beta oxidation(C10-->C8)x | HSnad + HScoa + HSdcacoa + HSo2 + HSh2o → HSh + HSnadh + HSaccoa + HSoccoa + HSh2o2 | compartment x | - | 51.1 and 1962.1 and 3295.1 and 30.1 | -
HSFAOXC10DCC8DCx: fatty acid beta oxidation(C10DC-->C8DC) | HSnad + HScoa + HSo2 + HSh2o + HSsebcoa → HSh + HSnadh + HSaccoa + HSh2o2 + HSsbcoa | compartment x | - | 51.1 and 1962.1 and 3295.1 and 30.1 | -
HSFAOXC8DCC6DCx: fatty acid beta oxidation(C8DC-->C6DC)x | HSnad + HScoa + HSo2 + HSh2o + HSsbcoa → HSh + HSnadh + HSaccoa + HSh2o2 + HSadpcoa | compartment x | - | 51.1 and 1962.1 and 3295.1 and 30.1 | -
HSADPCOAPTE: thioesterification of adipoyl coA for release into cytosol | HSh2o + HSadpcoa → HSh + HScoa + HSadpac | compartment x | - | 10005.1 | -
HSADPACTD: transport into cytosol (diffusion) | HSadpac [compartment x] ⇌ HSadpac [cytosol] | several | - | - | -
HSFAOXC121C10x: fatty acid beta xoidation(C12:1-->C10)x | HSnad + HScoa + HSh2o + HSdd2coa → HSh + HSnadh + HSaccoa + HSdcacoa | compartment x | - | 1962.1 and 3295.1 and 30.1 | -
HSFAOXC12C10x: fatty acid beta oxidation(C12-->C10)x | HSnad + HScoa + HSddcacoa + HSo2 + HSh2o → HSh + HSnadh + HSaccoa + HSdcacoa + HSh2o2 | compartment x | - | 51.1 and 1962.1 and 3295.1 and 30.1 | -
HSFAOXC12DCC10DCx: fatty acid beta oxidation(C12DC-->C10DC)x | HSnad + HScoa + HSo2 + HSh2o + HSc12dccoa → HSh + HSnadh + HSaccoa + HSh2o2 + HSsebcoa | compartment x | - | 51.1 and 1962.1 and 3295.1 and 30.1 | -
HSSEBCOACROT: production of sebacoyl carnitine | HScrn + HSsebcoa ⇌ HScoa + HSc10dc | compartment x | - | 54677.1 | -
HSFAOXC12DCx: production of dodecanedioyl carnitine | HScrn + HSc12dccoa ⇌ HScoa + HSc12dc | compartment x | - | 54677.1 | -
HSFAOXC141C121x: fatty acid beta xoidation(C14:1-->C12:1)x | HSnad + HScoa + HSo2 + HSh2o + HStetde5coa → HSh + HSnadh + HSaccoa + HSh2o2 + HSdd3coa | compartment x | - | 51.1 and 1962.1 and 3295.1 and 30.1 | -
HSFAOXC121x: isomerization(C12:1)x | HSdd3coa → HSdd2coa | compartment x | - | 1962.1 or 10455.1 | -
HSFAOXC14C12x: fatty acid beta oxidation(C14-->C12)x | HSnad + HScoa + HStdcoa + HSo2 + HSh2o → HSh + HSnadh + HSaccoa + HSddcacoa + HSh2o2 | compartment x | - | 51.1 and 1962.1 and 3295.1 and 30.1 | -
HSFAOXC161C141x: fatty acid beta xoidation(C16:1-->C14:1)x | HSnad + HScoa + HSo2 + HSh2o + HShexde7coa → HSh + HSnadh + HSaccoa + HSh2o2 + HStetde5coa | compartment x | - | 51.1 and 1962.1 and 3295.1 and 30.1 | -
HSFAOXC16BRx: fatty acid activation(C16br)x | HScoa + HSatp + HSphyt → HSamp + HSppi + HSphytcoa | compartment x | - | 11001.1 | -
HSFAOXC16C14x: fatty acid beta oxidation(C16-->C14)x | HSnad + HScoa + HSpmtcoa + HSo2 + HSh2o → HSh + HSnadh + HSaccoa + HStdcoa + HSh2o2 | compartment x | - | 51.1 and 1962.1 and 3295.1 and 30.1 | -
HSFAOXC181C161x: fatty acid beta xoidation(C18:1-->C16:1)x | HSnad + HScoa + HSo2 + HSh2o + HSocde9ecoa → HSh + HSnadh + HSaccoa + HSh2o2 + HShexde7coa | compartment x | - | 51.1 and 1962.1 and 3295.1 and 30.1 | -
HSFAOXC184C164x: fatty acid beta oxidation(C18:4-->C16:4)x | HSnad + HScoa + HSo2 + HSh2o + HSstrdnccoa → HSh + HSnadh + HSaccoa + HSh2o2 + HS4hexdtetcoa | compartment x | - | 51.1 and 1962.1 and 3295.1 and 30.1 | -
HSFAOXC164C165x: fatty acid beta oxidation(C16:4-->C16:5)x | HSo2 + HS4hexdtetcoa → HSh2o2 + HShexdpencoa | compartment x | - | 51.1 | -
HSFAOXC201C181x: fatty acid beta xoidation(C20:1-->C18:1)x | HSnad + HScoa + HSo2 + HSh2o + HSei11ecoa → HSh + HSnadh + HSaccoa + HSh2o2 + HSocde9ecoa | compartment x | - | 51.1 and 1962.1 and 3295.1 and 30.1 | -
HSFAOXC221C201x: fatty acid beta oxidation(C22:1-->C20:1)x | HSnad + HScoa + HSo2 + HSh2o + HSdoco13ecoa → HSh + HSnadh + HSaccoa + HSh2o2 + HSei11ecoa | compartment x | - | 51.1 and 1962.1 and 3295.1 and 30.1 | -
HSFAOXC22C20x: fatty acid beta oxidation(C22-->C20)x | HSnad + HScoa + HSo2 + HSh2o + HSdocoscoa → HSh + HSnadh + HSaccoa + HSh2o2 + HSarachcoa | compartment x | - | 51.1 and 1962.1 and 3295.1 and 30.1 | -
HSFAOXC241C221x: fatty acid beta oxidation(C24:1-->C22:1)x | HSnad + HScoa + HSo2 + HSh2o + HSnrvnccoa → HSh + HSnadh + HSaccoa + HSh2o2 + HSdoco13ecoa | compartment x | - | 51.1 and 1962.1 and 3295.1 and 30.1 | -
HSFAOXC24C22x: Fatty acid beta oxidation(C24-->C22)x | HSnad + HScoa + HSo2 + HSh2o + HSlgnccoa → HSh + HSnadh + HSaccoa + HSh2o2 + HSdocoscoa | compartment x | - | 51.1 and 1962.1 and 3295.1 and 30.1 | -
HSFAOXC6DCC4DCx: fatty acid beta oxidation(C6DC-->C4DC)x | HSnad + HScoa + HSo2 + HSh2o + HSadpcoa → HSh + HSnadh + HSaccoa + HSh2o2 + HSsuccoa | compartment x | - | 51.1 and 1962.1 and 3295.1 and 30.1 | -
HSSUCCCROT: production of succinyl carnitine | HScrn + HSsuccoa ⇌ HScoa + HSc4dc | compartment x | - | 54677.1 | -
HSSUBERCROT: production of suberyl carnitine | HScrn + HSsbcoa ⇌ HScoa + HSc8dc | compartment x | - | 54677.1 | -
HSSUCCOAPET: thioesterification of succinyl coa for release into cytosol | HSh2o + HSsuccoa → HSh + HScoa + HSsucc | compartment x | - | 122970.1 or 10005.1 | -
HSSUCCTD: transport of succinate by diffusion | HSsucc [compartment x] ⇌ HSsucc [cytosol] | several | - | - | -
HSSEBCOAPET: thioesterification of sebacoylcoa for release into cytosol | HSh2o + HSsebcoa → HSh + HScoa + HSsebacid | compartment x | - | 10005.1 | -
HSSBCOAACOTx: thioesterification of suberyl coa for release into cytosol | HSh2o + HSsbcoa → HSh + HScoa + HSsubeac | compartment x | - | 10005.1 | -
HSSUBEACTD: transport of suberic acid into cytosol (diffusion) | HSsubeac [compartment x] ⇌ HSsubeac [cytosol] | several | - | - | -
HSC12DCTD: transport of Dodecanedioic acid by diffusion | HSdodecanac [compartment x] ⇌ HSdodecanac [cytosol] | several | - | - | -
HSFAOXC22OHC22r: fatty acid omega oxidation(C22-->w-OHC22)er | HSo2 + HSh + HSnadph + HSdocosac → HSh2o + HSnadp + HSomhdocosac | endoplasmic reticulum | - | 8529.1 and 4051.1 | -
HSOMHDOCOSACTD: transport of w-hydroxydocosanoic acid by diffusion | HSomhdocosac [endoplasmic reticulum] ⇌ HSomhdocosac [cytosol] | several | - | - | -
HSFAOXOHC22C22DCc: fatty acid omega oxidation(w-OHC22-->C22DC)c | HSh2o + 2 HSnad + HSomhdocosac → 3 HSh + 2 HSnadh + HSdocosdiac | cytosol | - | 128.1 and 224.1 | -
HSFAOXC15NADx: fatty acid alpha oxidation(2-Hydroxyphytanoyl-CoA)(nad)x | HSnad + HSh2o + HSphyt2ohcoa → 2 HSh + HSnadh + HSprist + HSformcoa | compartment x | - | 26061.1 and 224.1 | -
HSFAOXC16C14m: fatty acid beta oxidation(C16-->C14)m | HSh2o + HScoa + HSnad + HSfad + HSpmtcoa → HSh + HSnadh + HSaccoa + HSfadh2 + HStdcoa | mitochondrion | - | 37.1 and 3030.1 and 3032.1 | -
HSFAOXC14C12m: fatty acid beta oxidation(C14-->C12)m | HSh2o + HScoa + HSnad + HSfad + HStdcoa → HSh + HSnadh + HSaccoa + HSfadh2 + HSddcacoa | mitochondrion | - | 37.1 and 3030.1 and 3032.1 | -
HSFAOXC12C10m: fatty acid beta oxidation(C12-->C10)m | HSh2o + HScoa + HSnad + HSfad + HSddcacoa → HSh + HSnadh + HSaccoa + HSfadh2 + HSdcacoa | mitochondrion | - | 34.1 and 1892.1 and 3033.1 and 10449.1 | -
HSFAOXC10C10OHm: fatty acid beta oxidation(C10-->OHC10)m | HSh2o + HSfad + HSdcacoa → HSfadh2 + HS3hdcoa | mitochondrion | - | 34.1 and 1892.1 | -
HSHDCACBP: transport of (S)-3-Hydroxydecanoyl-CoA from mitochondria into the cytosol | HS3hdcoa [mitochondrion] ⇌ HS3hdcoa [cytosol] | several | - | 1622.1 | -
HSFAOXC10C8m: fatty acid beta oxidation(C10-->C8)m | HSh2o + HScoa + HSnad + HSfad + HSdcacoa → HSh + HSnadh + HSaccoa + HSfadh2 + HSoccoa | mitochondrion | - | 34.1 and 1892.1 and 3033.1 and 10449.1 | -
HSFAOXC12C12OHm: fatty acid beta oxidation(C12-->OHC12)m | HSh2o + HSfad + HSddcacoa → HSfadh2 + HS3hddcoa | mitochondrion | - | 34.1 and 1892.1 | -
HSHDDACBP: transport of (S)-3-Hydroxydodecanoyl-CoA from mitochondria into the cytosol | HS3hddcoa [mitochondrion] ⇌ HS3hddcoa [cytosol] | several | - | 1622.1 | -
HSFAOXC14C14OHm: fatty acid beta oxidation(C14-->C14OH)m | HSh2o + HSfad + HStdcoa → HSfadh2 + HS3htdcoa | mitochondrion | - | 37.1 and 3030.1 | -
HSHTDCACBP: transport of (S)-3-Hydroxytetradecanoyl-CoA from mitochondria into the cytosol | HS3htdcoa [mitochondrion] ⇌ HS3htdcoa [cytosol] | several | - | 1622.1 | -
HSFAOXC16C16OHm: fatty acid beta oxidation(C16-->C16OH)m | HSh2o + HSfad + HSpmtcoa → HSfadh2 + HS3hexdcoa | mitochondrion | - | 37.1 and 3030.1 | -
HSHDECAACBP: transport of 3-hydroxyhexadecanoylcoa from mitochondria into the cytosol | HS3hexdcoa [mitochondrion] ⇌ HS3hexdcoa [cytosol] | several | - | 1622.1 | -
HSFAOXC17C15m: fatty acid beta oxidation(C17-->C15)m | HSh2o + HScoa + HSnad + HSfad + HShpdcacoa → HSh + HSnadh + HSaccoa + HSfadh2 + HSptdcacoa | mitochondrion | - | 37.1 and 3030.1 and 3032.1 | -
HSFAOXC15C13m: fatty acid beta oxidation(C15-->C13)m | HSh2o + HScoa + HSnad + HSfad + HSptdcacoa → HSh + HSnadh + HSaccoa + HSfadh2 + HStridcoa | mitochondrion | - | 37.1 and 3030.1 and 3032.1 | -
HSFAOXC13C11m: fatty acid beta oxidation(C13-->C11)m | HSh2o + HScoa + HSnad + HSfad + HStridcoa → HSh + HSnadh + HSaccoa + HSfadh2 + HSundcoa | mitochondrion | - | 37.1 and 3030.1 and 3032.1 | -
HSFAOXC11C9m: fatty acid beta oxidation(C11-->C9)m | HSh2o + HScoa + HSnad + HSfad + HSundcoa → HSh + HSnadh + HSaccoa + HSfadh2 + HSnoncoa | mitochondrion | - | 34.1 and 1892.1 and 3033.1 and 10449.1 | -
HSFAOXC9C7m: fatty acid beta oxidation(C9-->C7)m | HSh2o + HScoa + HSnad + HSfad + HSnoncoa → HSh + HSnadh + HSaccoa + HSfadh2 + HShepcoa | mitochondrion | - | 34.1 and 1892.1 and 3033.1 and 10449.1 | -
HSFAOXC7C5m: fatty acid beta oxidation(C7-->C5)m | HSh2o + HScoa + HSnad + HSfad + HShepcoa → HSh + HSnadh + HSaccoa + HSfadh2 + HSpentcoa | mitochondrion | - | 34.1 and 1892.1 and 3033.1 and 10449.1 | -
HSFAOXC5C3x: fatty acid beta oxidation(C5-->C3)m | HSh2o + HScoa + HSnad + HSfad + HSpentcoa → HSh + HSnadh + HSaccoa + HSppcoa + HSfadh2 | mitochondrion | - | 35.1 and 1892.1 and 3033.1 and 10449.1 | -
HSFAOXC181C161m: fatty acid beta oxidation(C18:1-->C16:1)m | HSh2o + HScoa + HSnad + HSfad + HSoctd11ecoa → HSh + HSnadh + HSaccoa + HSfadh2 + HShdcoa | mitochondrion | - | 37.1 and 3030.1 and 3032.1 | -
HSFAOXC161C141m: fatty acid beta oxidation(C16:1-->C14:1)m | HSh2o + HScoa + HSnad + HSfad + HShdcoa → HSh + HSnadh + HSaccoa + HSfadh2 + HStetd7ecoa | mitochondrion | - | 37.1 and 3030.1 and 3032.1 | -
HSFAOXC141C121m: fatty acid beta oxidation(C14:1-->C12:1)m | HSh2o + HScoa + HSnad + HSfad + HStetd7ecoa → HSh + HSnadh + HSaccoa + HSfadh2 + HSdd5ecoa | mitochondrion | - | 37.1 and 3030.1 and 3032.1 | -
HSFAOXC121C101m: fatty acid beta oxidation(C12:1-->C10:1)m | HSh2o + HScoa + HSnad + HSfad + HSdd5ecoa → HSh + HSnadh + HSaccoa + HSfadh2 + HSdece3coa | mitochondrion | - | 34.1 and 1892.1 and 3033.1 and 10449.1 | -
HSFAOXC141C141OHm: fatty acid beta oxidation(C14:1-->C14:1OH)m | HSh2o + HSfad + HStetd7ecoa → HSfadh2 + HS3tetd7ecoa | mitochondrion | - | 37.1 and 3030.1 | -
HSC141ACBP: transport of 3-hydroxytetradecenoyl coa from mitochondria into cytosol | HS3tetd7ecoa [mitochondrion] ⇌ HS3tetd7ecoa [cytosol] | several | - | 1622.1 | -
HSFAOXC161C161OHm: production of 3-hydroxyhexadecenoylcoA | HSh2o + HSfad + HShdcoa → HSfadh2 + HS3hdeccoa | mitochondrion | - | 37.1 and 3030.1 | -
HSHDECEACBP: transport of 3-hydroxyhexadecenoylcoa from mitochondria into the cytosol | HS3hdeccoa [mitochondrion] ⇌ HS3hdeccoa [cytosol] | several | - | 1622.1 | -
HSFAOXC182C162m: fatty acid beta oxidation(C18:2-->C16:2)m | HSh2o + HScoa + HSnad + HSfad + HSlnlccoa → HSh + HSnadh + HSaccoa + HSfadh2 + HShexddcoa | mitochondrion | - | 37.1 and 3030.1 and 3032.1 | -
HSFAOXC162C142m: fatty acid beta oxidation(C16:2-->C14:2)m | HSh2o + HScoa + HSnad + HSfad + HShexddcoa → HSh + HSnadh + HSaccoa + HSfadh2 + HStetdecdicoa | mitochondrion | - | 37.1 and 3030.1 and 3032.1 | -
HSFAOXC182C182OHm: fatty acid beta oxidation(C18:2-->C18:2OH)m | HSh2o + HSfad + HSlnlccoa → HSfadh2 + HS3ocddcoa | mitochondrion | - | 37.1 and 3030.1 | -
HSOCTDEC2ACBP: transport of 3-hydroxyoctadecadienoyl coa from mitochondria into cytosol | HS3ocddcoa [mitochondrion] ⇌ HS3ocddcoa [cytosol] | several | - | 1622.1 | -
HSFAOXC183C163Gm: fatty acid beta oxidation(C18:3-->C16:3)gm | HSh2o + HScoa + HSnad + HSfad + HSlnlncgcoa → HSh + HSnadh + HSaccoa + HSfadh2 + HS4hexdtricoa | mitochondrion | - | 37.1 and 3030.1 and 3032.1 | -
HSFAOXC183C163m: fatty acid beta oxidation(C18:3-->C16:3)m | HSh2o + HScoa + HSnad + HSfad + HSlnlncacoa → HSh + HSnadh + HSaccoa + HSfadh2 + HShexdtrcoa | mitochondrion | - | 37.1 and 3030.1 and 3032.1 | -
HSFAOXC163C143m: fatty acid beta oxidation(C16:3-->C14:3)m | HSh2o + HScoa + HSnad + HSfad + HShexdtrcoa → HSh + HSnadh + HSaccoa + HSfadh2 + HS5tedtricoa | mitochondrion | - | 37.1 and 3030.1 and 3032.1 | -
HSFAOXC184C164m: fatty acid beta oxidation(C18:4-->C16:4)m | HSh2o + HScoa + HSnad + HSfad + HSstrdnccoa → HSh + HSnadh + HSaccoa + HSfadh2 + HS4hexdtetcoa | mitochondrion | - | 37.1 and 3030.1 and 3032.1 | -
HSFAOXC18C18OHm: fatty acid beta oxidation(C18-->C18OH)m | HSh2o + HSfad + HSstcoa → HSfadh2 + HS3hodcoa | mitochondrion | - | 37.1 and 3030.1 | -
HSHOCDACBP: transport of (S)-3-Hydroxyoctadecanoyl-CoA from mitochondria into the cytosol | HS3hodcoa [mitochondrion] ⇌ HS3hodcoa [cytosol] | several | - | 1622.1 | -
HSFAOXC225C226m: fatty acid beta oxidation(C22:5-->C22:6)m | HSfad + HSdcsptn1coa → HSfadh2 + HSdocohexcoa | mitochondrion | - | 37.1 | -
HSFAOXC225C226x: fatty acid beta oxidation(C22:5-->C22:6)x | HSo2 + HSdcsptn1coa → HSh2o2 + HSdocohexcoa | compartment x | - | 51.1 | -
HSFAOXC226C227m: fatty acid beta oxidation(C22:6-->C22:7)m | HSfad + HSc226coa → HSfadh2 + HSdocohepcoa | mitochondrion | - | 37.1 | -
HSFAOXC5C5OHm: fatty acid beta oxidation(C5-->C5OH)m | HSh2o + HS3mb2coa → HS3ivcoa | mitochondrion | - | - | -
HSHIVCACBP: transport of 3-hydroxyisovalerylcoa from mitochondria into the cytosol | HS3ivcoa [mitochondrion] ⇌ HS3ivcoa [cytosol] | several | - | 1622.1 | -
HSFAOXC9BRC7BRm: fatty acid beta oxidation(C9br-->C7br)m | HSh2o + HScoa + HSnad + HSfad + HSdmnoncoa → HSh + HSnadh + HSaccoa + HSfadh2 + HSdmhepcoa | mitochondrion | - | - | -
HSFAOXTC182TC162m: fatty acid beta oxidation trans(C18:2-->C16:2)m | HSh2o + HScoa + HSnad + HSfad + HSlneldccoa → HSh + HSnadh + HSaccoa + HSfadh2 + HSthexddcoa | mitochondrion | - | 37.1 and 3030.1 and 3032.1 | -
HSFAOXC162C162OHm: fatty acid beta oxidation(C16:2-->C16:2OH)m | HSh2o + HSfad + HSthexddcoa → HSfadh2 + HS3thexddcoa | mitochondrion | - | 37.1 and 3030.1 | -
HSC162ACBP: transport of 3-hydroxy trans7,10-hexadecadienoylcoa from mitochondria into cytosol | HS3thexddcoa [mitochondrion] ⇌ HS3thexddcoa [cytosol] | several | - | 1622.1 | -
HSFAOXTC162TC142m: fatty acid beta oxidation trans(C16:2-->C14:2)m | HSh2o + HScoa + HSnad + HSfad + HSthexddcoa → HSh + HSnadh + HSaccoa + HSfadh2 + HSttetddcoa | mitochondrion | - | 37.1 and 3030.1 and 3032.1 | -
HSFAOXC142C142OHm: fatty acid beta oxidation(C14:2-->C14:2OH)m | HSh2o + HSfad + HSttetddcoa → HSfadh2 + HS3ttetddcoa | mitochondrion | - | 37.1 and 3030.1 | -
HSC142ACBP: transport of 3-hydroxytetradeca dienoyl coa from mitochondria into cytosol | HS3ttetddcoa [mitochondrion] ⇌ HS3ttetddcoa [cytosol] | several | - | 1622.1 | -
HSFAOXTC142TC122m: fatty acid beta oxidation trans(C14:2-->C12:2)m | HSh2o + HScoa + HSnad + HSfad + HSttetddcoa → HSh + HSnadh + HSaccoa + HSfadh2 + HStddedicoa | mitochondrion | - | 37.1 and 3030.1 and 3032.1 | -
HSFAOXTC122m: isomerization trans(C12:2)m | HStddedicoa → HStddedi2coa | mitochondrion | - | 1632.1 | -
HSFAOXTC122TC101m: fatty acid beta oxidation trans(C12:2-->C10:1)m | HSh2o + HScoa + HSnad + HStddedi2coa → HSh + HSnadh + HSaccoa + HStdec4ecoa | mitochondrion | - | 1892.1 and 3033.1 and 10449.1 | -
HSFAOXTC101TC102m: fatty acid beta oxidation trans(C10:1-->C10:2)m | HSfad + HStdec4ecoa → HSfadh2 + HSctdecdcoa | mitochondrion | - | 34.1 | -
HSGLUTCOAACBP: transport of glutaryl-CoA(5-) from mitochondria into cytosol | HSglutcoa [mitochondrion] ⇌ HSglutcoa [cytosol] | several | - | 1622.1 | -
HSIVCOAACBP: transport of Isovaleryl-CoA from mitochondria into cytosol | HSivcoa [mitochondrion] → HSivcoa [cytosol] | several | - | 1622.1 | -
HSIVCRNe: transport of isovaleryl carnitine into the extra cellular space | HSivcrn [cytosol] → HSivcrn [extracellular space] | several | - | - | -
HSTIGCRNe: transport of tiglyl carnitine into the extra cellular fluid | HSc51crn [cytosol] → HSc51crn [extracellular space] | several | - | - | -
Boundary reactions, cytosol, both ways: HSc101coa; HSc81coa; HSdd2coa; HSdecdicoa; HSoctdececoa; HStetdec2coa; HStetdece1coa.